Nucleotide salvage pathway in Eubacterium rectale DSM 17629
Subsystem of AGORA2 Eubacterium rectale DSM 17629, a genome-scale metabolic model of Eubacterium rectale DSM 17629, version 2.01. It holds 4 reactions and 3 genes.

- Adenine + 5-Phospho-alpha-D-ribose 1-diphosphate => AMP + Diphosphate in the cytosol. Adenine Phosphoribosyltransferase (EC 2.4.2.7, 2.4.2.8), encoded by EUR_26960.
- Guanine + 5-Phospho-alpha-D-ribose 1-diphosphate => GMP + Diphosphate in the cytosol. Guanine Phosphoribosyltransferase (EC 2.4.2.22, 2.4.2.7, 2.4.2.8), encoded by EUR_01780.
- Hypoxanthine + 5-Phospho-alpha-D-ribose 1-diphosphate => IMP + Diphosphate in the cytosol. Hypoxanthine Phosphoribosyltransferase (Hypoxanthine) (EC 2.4.2.8), encoded by EUR_01780.
- 5-Phospho-alpha-D-ribose 1-diphosphate + uracil => Diphosphate + UMP in the cytosol. uracil phosphoribosyltransferase (EC 2.4.2.9), encoded by unknown gene and EUR_30510.

Genes: EUR_26960, EUR_01780, EUR_30510